One subsystem of model_Cauris2020 (icakin/Candidas), a genome-scale metabolic model of an organism or community that the file does not name: 11 reactions and 25 genes.

1. 2,5-Dioxopentanoate + NADP+ + H2O => 2-Oxoglutarate + NADPH + H+, EC 1.2.1.26, 1.2.1.3
   C00433_2,5-Dioxopentanoate + C00006_NADP+ + C00001 -> C00005_NADPH + C00026_2-Oxoglutarate + C00080_H+  (cytoplasmic)
   Genes: CJI97_002791 or CJI97_001455 or CJI97_001776 or CJI97_002153 or CJI97_003161 or CJI97_004793 or CJI97_003239

2. D-Arabitol + NAD+ <=> D-Ribulose + NADH + H+, EC 1.1.1.250
   C00003_NAD+ + C01904_D-Arabitol <-> C00309_D-Ribulose + C00004_NADH + C00080_H+  (cytoplasmic)
   Genes: CJI97_003341 or CJI97_000370 or CJI97_002470 or CJI97_003343 or CJI97_001279

3. ATP + D-Ribulose <=> ADP + D-Ribulose 5-phosphate, EC 2.7.1.47
   C00309_D-Ribulose + C00002_ATP <-> C00008_ADP + C00199_D-Ribulose 5-phosphate  (cytoplasmic)

4. ATP + D-Xylulose <=> ADP + D-Xylulose 5-phosphate, EC 2.7.1.17
   C00310_D-Xylulose + C00002_ATP <-> C00008_ADP + C00231_D-Xylulose 5-phosphate  (cytoplasmic)
   Genes: CJI97_003278

5. D-Ribulose 5-phosphate <=> D-Xylulose 5-phosphate, EC 5.1.3.1
   C00199_D-Ribulose 5-phosphate <-> C00231_D-Xylulose 5-phosphate  (cytoplasmic)
   Genes: CJI97_000913

6. ATP + L-Ribulose <=> ADP + L-Ribulose 5-phosphate, EC 2.7.1.16
   C00002_ATP + C00508_L-Ribulose <-> C00008_ADP + C01101_L-Ribulose 5-phosphate  (mitochondria)
   Genes: CJI97_001013

7. Xylitol + NADP+ => D-Xylose + NADPH + H+, EC 1.1.1.21, 1.1.1.307
   C00379_Xylitol + C00006_NADP+ -> C00005_NADPH + C00181_D-Xylose + C00080_H+  (cytoplasmic)
   Genes: CJI97_004531 or CJI97_004927 or CJI97_004869 or CJI97_000813 or CJI97_003641 or CJI97_005025

8. D-Xylose + NADP+ => D-Xylonolactone + NADPH + H+, EC 1.1.1.179
   C00181_D-Xylose + C00006_NADP+ -> C02266_D-Xylonolactone + C00005_NADPH + C00080_H+  (cytoplasmic)
   Genes: CJI97_000350

9. Xylitol + NAD+ => D-Xylose + NADH + H+, EC 1.1.1.307
   C00379_Xylitol + C00003_NAD+ -> C00004_NADH + C00181_D-Xylose + C00080_H+  (cytoplasmic)
   Genes: CJI97_004927 or CJI97_005025 or CJI97_004531 or CJI97_003641 or CJI97_004869 or CJI97_000813

10. Xylitol + NAD+ => D-Xylulose + NADH + H+, EC 1.1.1.14, 1.1.1.9
   C00379_Xylitol + C00003_NAD+ -> C00310_D-Xylulose + C00004_NADH + C00080_H+  (cytoplasmic)
   Genes: CJI97_002680 or CJI97_003342

11. UTP + D-Glucose 1-phosphate <=> Diphosphate + UDP-glucose, EC 2.7.7.64, 2.7.7.9
   C00075_UTP + C00103_D-Glucose 1-phosphate <-> C00029_UDP-glucose + C00013_Diphosphate  (cytoplasmic)
   Genes: CJI97_002180

Genes: CJI97_002791, CJI97_001455, CJI97_001776, CJI97_002153, CJI97_003161, CJI97_004793, CJI97_003239, CJI97_001013, CJI97_003341, CJI97_000370, CJI97_002470, CJI97_003343, CJI97_001279, CJI97_004531, CJI97_004927, CJI97_004869, CJI97_000813, CJI97_003641, CJI97_005025, CJI97_002680, CJI97_003342, CJI97_003278, CJI97_000913, CJI97_002180, CJI97_000350

Subsystem: Pentose and glucuronate interconversions